iCN718 strain model 470.3351: FUM transport
Organism: Acinetobacter baumannii strain 470.3351
3 reactions and 3 genes.

reaction | equation | compartment | EC | gene rule | PMID
FUMt2r: Fumarate reversible transport via symport | Fumarate [extracellular space] + H+ [extracellular space] → Fumarate [cytosol] + H+ [cytosol] | several | - | ABAYE2858 | -
FUMt2_2: Fumarate transport via proton symport (2 H) | Fumarate [extracellular space] + 2 H+ [extracellular space] → Fumarate [cytosol] + 2 H+ [cytosol] | several | - | ABAYE1360 or ABAYE1202 | -
SUCFUMt: Succinate:fumarate antiporter | Fumarate [extracellular space] + Succinate [cytosol] → Fumarate [cytosol] + Succinate [extracellular space] | several | - | - | -